A KEGG organism pathway
Organism: Thermoflexus hugenholtzii (Prokaryotes > Bacteria > Chloroflexota > Thermoflexus)
The steps and any description are KEGG's general ones. This genome's genes are matched to them by orthology.
Only part of this genome's gene assignments is listed here.

Reaction sequence 1
1. beta-D-Glucose 6-phosphate <=> D-Glucono-1,5-lactone 6-phosphate. beta-D-Glucose 6-phosphate + NADP+ <=> D-Glucono-1,5-lactone 6-phosphate + NADPH + H+ (R02736, EC 1.1.1.363, 1.1.1.49). Catalysed by glucose-6-phosphate 1-dehydrogenase: zwf (KNN16_04445). Alternatively: beta-D-Glucose 6-phosphate + NAD+ <=> D-Glucono-1,5-lactone 6-phosphate + NADH + H+ (R10907, EC 1.1.1.363). Catalysed by glucose-6-phosphate 1-dehydrogenase: zwf.
2. D-Glucono-1,5-lactone 6-phosphate <=> 6-Phospho-D-gluconate. D-Glucono-1,5-lactone 6-phosphate + H2O <=> 6-Phospho-D-gluconate (R02035, EC 3.1.1.31). Catalysed by 6-phosphogluconolactonase: pgl (KNN16_04440).
3. 6-Phospho-D-gluconate <=> D-Ribulose 5-phosphate. 6-Phospho-D-gluconate + NADP+ <=> D-Ribulose 5-phosphate + CO2 + NADPH + H+ (R01528, EC 1.1.1.44). Catalysed by 6-phosphogluconate dehydrogenase: gndA (KNN16_03905). Alternatively: 6-Phospho-D-gluconate + NAD+ <=> D-Ribulose 5-phosphate + CO2 + NADH + H+ (R10221, EC 1.1.1.343). Catalysed by 6-phosphogluconate dehydrogenase: gndA.

Reaction sequence 2 (genes listed for only part of it)
1. D-Fructose 6-phosphate + D-Glyceraldehyde 3-phosphate <=> D-Erythrose 4-phosphate + D-Xylulose 5-phosphate (R01067, EC 2.2.1.1). Catalysed by transketolase: tkt (KNN16_12385).
2. D-Erythrose 4-phosphate + D-Fructose 6-phosphate <=> Sedoheptulose 7-phosphate + D-Glyceraldehyde 3-phosphate. Sedoheptulose 7-phosphate + D-Glyceraldehyde 3-phosphate <=> D-Erythrose 4-phosphate + D-Fructose 6-phosphate (R08575, EC 2.2.1.2). Catalysed by transaldolase: tal (KNN16_04820).
3. Sedoheptulose 7-phosphate + D-Glyceraldehyde 3-phosphate <=> D-Ribose 5-phosphate + D-Xylulose 5-phosphate (R01641, EC 2.2.1.1). Catalysed by transketolase: tkt.
4. D-Xylulose 5-phosphate <=> D-Ribulose 5-phosphate. Reaction R01529.
5. D-Ribulose 5-phosphate <=> D-Ribose 5-phosphate. Reaction R01056.

Reaction sequence 3
1. Phosphoenolpyruvate + CO2 <=> Oxaloacetate. Orthophosphate + Oxaloacetate <=> H2O + Phosphoenolpyruvate + CO2 (R00345, EC 4.1.1.31). Catalysed by phosphoenolpyruvate carboxylase: ppc (KNN16_13695).
2. Oxaloacetate <=> (S)-Malate. (S)-Malate + NAD+ <=> Oxaloacetate + NADH + H+ (R00342, EC 1.1.1.37). Catalysed by malate dehydrogenase: mdh (KNN16_00015).

Reaction sequence 4
1. (S)-Malate <=> Pyruvate + CO2. (S)-Malate + NADP+ <=> Pyruvate + CO2 + NADPH + H+ (R00216, EC 1.1.1.40). Catalysed by malate dehydrogenase (oxaloacetate-decarboxylating)(NADP+): KNN16_06870.
2. Pyruvate <=> Phosphoenolpyruvate. ATP + Pyruvate + Orthophosphate <=> AMP + Phosphoenolpyruvate + Diphosphate (R00206, EC 2.7.9.1). Catalysed by pyruvate, orthophosphate dikinase: ppdK (KNN16_04905).

Reaction sequence 5 (genes listed for only part of it)
1. Acetyl-CoA <=> Pyruvate. 2 Reduced ferredoxin + Acetyl-CoA + CO2 + 2 H+ <=> 2 Oxidized ferredoxin + Pyruvate + CoA (R01196, EC 1.2.7.1, 1.2.7.11). Catalysed by pyruvate ferredoxin oxidoreductase alpha subunit: KNN16_09670; pyruvate ferredoxin oxidoreductase beta subunit: KNN16_09675; 2-oxoglutarate/2-oxoacid ferredoxin oxidoreductase subunit alpha: KNN16_01695, KNN16_03320, KNN16_09655; 2-oxoglutarate/2-oxoacid ferredoxin oxidoreductase subunit beta: KNN16_03325, KNN16_09650; pyruvate-ferredoxin/flavodoxin oxidoreductase: nifJ (KNN16_09615). Alternatively: Pyruvate + CoA + Oxidized flavodoxin <=> Acetyl-CoA + CO2 + Reduced flavodoxin (R10866, EC 1.2.8.1). Catalysed by pyruvate-ferredoxin/flavodoxin oxidoreductase: nifJ.
2. Pyruvate <=> Phosphoenolpyruvate. Reaction R00206 (ppdK), as in step 2 of reaction sequence 4.
3. Phosphoenolpyruvate <=> Oxaloacetate. Reaction R00345 (ppc), as in step 1 of reaction sequence 3.
4. Oxaloacetate <=> (S)-Malate. Reaction R00342 (mdh), as in step 2 of reaction sequence 3.
5. (S)-Malate <=> Fumarate. (S)-Malate <=> Fumarate + H2O (R01082, EC 4.2.1.2). Catalysed by fumarate hydratase, class II: KNN16_07450.
6. Fumarate <=> Succinate. Quinone + Succinate <=> Hydroquinone + Fumarate (R02164, EC 1.3.5.1). Catalysed by succinate dehydrogenase iron-sulfur subunit: KNN16_13515; succinate dehydrogenase cytochrome b subunit: sdhC (KNN16_13520).
7. Succinate <=> Succinyl-CoA. ATP + Succinate + CoA <=> ADP + Orthophosphate + Succinyl-CoA (R00405, EC 6.2.1.5). Catalysed by succinyl-CoA synthetase alpha subunit: sucD (KNN16_04115); succinyl-CoA synthetase beta subunit: sucC (KNN16_04100).
8. Succinyl-CoA <=> 2-Oxoglutarate. 2 Reduced ferredoxin + Succinyl-CoA + CO2 + 2 H+ <=> 2 Oxidized ferredoxin + 2-Oxoglutarate + CoA (R01197, EC 1.2.7.11, 1.2.7.3). Catalysed by 2-oxoglutarate/2-oxoacid ferredoxin oxidoreductase subunit alpha: KNN16_01695, KNN16_03320, KNN16_09655; 2-oxoglutarate/2-oxoacid ferredoxin oxidoreductase subunit beta: KNN16_03325, KNN16_09650.
9. 2-Oxoglutarate <=> Isocitrate. Isocitrate + NADP+ <=> 2-Oxoglutarate + CO2 + NADPH + H+ (R00267, EC 1.1.1.42). Catalysed by isocitrate dehydrogenase: icd (KNN16_04185).
10. Isocitrate <=> cis-Aconitate. Isocitrate <=> cis-Aconitate + H2O (R01900, EC 4.2.1.3). Catalysed by aconitate hydratase A / 2-methylisocitrate dehydratase: acnA (KNN16_02335).
11. cis-Aconitate <=> Citrate. Citrate <=> cis-Aconitate + H2O (R01325, EC 4.2.1.3). Catalysed by aconitate hydratase A / 2-methylisocitrate dehydratase: acnA.
12. Citrate <=> (3S)-Citryl-CoA. Reaction R01322.
13. (3S)-Citryl-CoA <=> Oxaloacetate + Acetyl-CoA. Reaction R00354.

Reaction sequence 6 (genes listed for only part of it)
1. beta-D-Glucose 6-phosphate <=> D-Glucono-1,5-lactone 6-phosphate. Reaction R02736 (zwf), as in step 1 of reaction sequence 1. Alternatively: Reaction R10907 (zwf), as in step 1 of reaction sequence 1.
2. D-Glucono-1,5-lactone 6-phosphate <=> 6-Phospho-D-gluconate. Reaction R02035 (pgl), as in step 2 of reaction sequence 1.
3. 6-Phospho-D-gluconate <=> D-Ribulose 5-phosphate. Reaction R01528 (gndA), as in step 3 of reaction sequence 1. Alternatively: Reaction R10221 (gndA), as in step 3 of reaction sequence 1.
4. D-Ribulose 5-phosphate <=> D-Xylulose 5-phosphate. Reaction R01529.
5. From the product of step 3: D-Ribulose 5-phosphate <=> D-Ribose 5-phosphate. Reaction R01056.
6. D-Ribose 5-phosphate + D-Xylulose 5-phosphate <=> Sedoheptulose 7-phosphate + D-Glyceraldehyde 3-phosphate. Reaction R01641 (tkt), as in step 3 of reaction sequence 2.
7. Sedoheptulose 7-phosphate + D-Glyceraldehyde 3-phosphate <=> D-Erythrose 4-phosphate + D-Fructose 6-phosphate. Reaction R08575 (tal), as in step 2 of reaction sequence 2.
8. D-Erythrose 4-phosphate + D-Xylulose 5-phosphate <=> D-Fructose 6-phosphate + D-Glyceraldehyde 3-phosphate. Reaction R01067 (tkt), as in step 1 of reaction sequence 2.
9. D-Fructose 6-phosphate <=> alpha-D-Glucose 6-phosphate. alpha-D-Glucose 6-phosphate <=> D-Fructose 6-phosphate (R13199, EC 5.3.1.9). Catalysed by glucose/mannose-6-phosphate isomerase: KNN16_02295.
10. alpha-D-Glucose 6-phosphate <=> beta-D-Glucose 6-phosphate (R02739, EC 5.3.1.9). Catalysed by glucose/mannose-6-phosphate isomerase: KNN16_02295.

Reaction sequence 7 (genes listed for only part of it)
1. 5-Amino-6-(1-D-ribitylamino)uracil <=> 5-Amino-5-(4-hydroxybenzyl)-6-(D-ribitylimino)-5,6-dihydrouracil. Reaction R12161.
2. 5-Amino-5-(4-hydroxybenzyl)-6-(D-ribitylimino)-5,6-dihydrouracil <=> 7,8-Didemethyl-8-hydroxy-5-deazariboflavin. Reaction R12162.
3. New starting compound: (2S)-2-Phospholactate <=> (2S)-Lactyl-2-diphospho-5'-guanosine. (2S)-2-Phospholactate + GTP <=> (2S)-Lactyl-2-diphospho-5'-guanosine + Diphosphate (R09397, EC 2.7.7.68). Catalysed by 2-phospho-L-lactate/phosphoenolpyruvate guanylyltransferase: cofC (KNN16_12955).
4. (2S)-Lactyl-2-diphospho-5'-guanosine + 7,8-Didemethyl-8-hydroxy-5-deazariboflavin <=> Coenzyme F420-0. 7,8-Didemethyl-8-hydroxy-5-deazariboflavin + (2S)-Lactyl-2-diphospho-5'-guanosine <=> Coenzyme F420-0 + GMP (R09398, EC 2.7.8.28). Catalysed by LPPG:FO 2-phospho-L-lactate transferase: KNN16_07965.
5. Coenzyme F420-0 <=> Coenzyme F420-1. Coenzyme F420-0 + GTP + L-Glutamate <=> Coenzyme F420-1 + GDP + Orthophosphate (R09399, EC 6.3.2.31). Catalysed by coenzyme F420-0:L-glutamate ligase / coenzyme F420-1:gamma-L-glutamate ligase: cofE (KNN16_08855).
6. Coenzyme F420-1 <=> Coenzyme F420. Coenzyme F420-1 + GTP + L-Glutamate <=> Coenzyme F420 + GDP + Orthophosphate (R09400, EC 6.3.2.34). Catalysed by coenzyme F420-0:L-glutamate ligase / coenzyme F420-1:gamma-L-glutamate ligase: cofE.

Reaction sequence 8 (genes listed for only part of it)
1. Nitrate <=> Nitrite. Reaction R00798.
2. Nitrite <=> Nitric oxide. Nitric oxide + H2O + Ferricytochrome c <=> Nitrite + Ferrocytochrome c + H+ (R00783, EC 1.7.2.1). Catalysed by nitrite reductase (NO-forming): nirK (KNN16_03795). Alternatively: Nitric oxide + H2O + Oxidized azurin <=> Nitrite + Reduced azurin + H+ (R00785, EC 1.7.2.1). Catalysed by nitrite reductase (NO-forming): nirK.
3. Nitric oxide <=> Nitrous oxide. Reaction R00294.
4. Nitrous oxide <=> Nitrogen. Nitrogen + 2 Ferricytochrome c + H2O <=> Nitrous oxide + 2 Ferrocytochrome c + 2 H+ (R02804, EC 1.7.2.4). Catalysed by nitrous-oxide reductase: nosZ (KNN16_13190).

Further reactions
* Acetyl-CoA <=> Malonyl-CoA. ATP + Acetyl-CoA + HCO3- <=> ADP + Orthophosphate + Malonyl-CoA (R00742, EC 6.4.1.2). Catalysed by acetyl-CoA carboxylase, biotin carboxylase subunit: accC (KNN16_12670).
* Propanoyl-CoA <=> (S)-Methylmalonyl-CoA. ATP + Propanoyl-CoA + HCO3- <=> ADP + Orthophosphate + (S)-Methylmalonyl-CoA (R01859, EC 6.4.1.3). Catalysed by propionyl-CoA carboxylase beta subunit: KNN16_12675.
* (S)-Methylmalonyl-CoA <=> (R)-Methylmalonyl-CoA. (R)-Methylmalonyl-CoA <=> (S)-Methylmalonyl-CoA (R02765, EC 5.1.99.1). Catalysed by methylmalonyl-CoA/ethylmalonyl-CoA epimerase: mce (KNN16_05505).
* (R)-Methylmalonyl-CoA <=> Succinyl-CoA (R00833, EC 5.4.99.2). Catalysed by methylmalonyl-CoA mutase, N-terminal domain: KNN16_12660.
* Acetoacetyl-CoA <=> Acetyl-CoA. 2 Acetyl-CoA <=> CoA + Acetoacetyl-CoA (R00238, EC 2.3.1.16, 2.3.1.9). Catalysed by acetyl-CoA C-acetyltransferase: KNN16_11460, KNN16_13075; acetyl-CoA acyltransferase: KNN16_11380.
* 2-Oxoglutarate + Acetyl-CoA <=> (R)-2-Hydroxybutane-1,2,4-tricarboxylate. Acetyl-CoA + H2O + 2-Oxoglutarate <=> (R)-2-Hydroxybutane-1,2,4-tricarboxylate + CoA (R00271, EC 2.3.3.14). Catalysed by homocitrate synthase: lysS (KNN16_06535).
* (2S)-Ethylmalonyl-CoA <=> (2R)-Ethylmalonyl-CoA (R09979, EC 5.1.99.1). Catalysed by methylmalonyl-CoA/ethylmalonyl-CoA epimerase: mce.
* Isocitrate <=> Oxalosuccinate. Isocitrate + NADP+ <=> Oxalosuccinate + NADPH + H+ (R01899, EC 1.1.1.42). Catalysed by isocitrate dehydrogenase: icd.
* Oxalosuccinate <=> 2-Oxoglutarate. Oxalosuccinate <=> 2-Oxoglutarate + CO2 (R00268, EC 1.1.1.42). Catalysed by isocitrate dehydrogenase: icd.
* 3-Phospho-D-glyceroyl phosphate <=> D-Glyceraldehyde 3-phosphate. D-Glyceraldehyde 3-phosphate + Orthophosphate + NAD+ <=> 3-Phospho-D-glyceroyl phosphate + NADH + H+ (R01061, EC 1.2.1.12). Catalysed by glyceraldehyde 3-phosphate dehydrogenase (phosphorylating): gap (KNN16_08565).
* D-Glyceraldehyde 3-phosphate <=> Glycerone phosphate (R01015, EC 5.3.1.1). Catalysed by triosephosphate isomerase (TIM): tpiA (KNN16_09065).
* D-Fructose 1,6-bisphosphate <=> D-Fructose 6-phosphate. D-Fructose 1,6-bisphosphate + H2O <=> D-Fructose 6-phosphate + Orthophosphate (R00762, EC 3.1.3.11). Catalysed by fructose-1,6-bisphosphatase II: glpX (KNN16_00590).
* Glycine <=> L-Serine. 5,10-Methylenetetrahydrofolate + Glycine + H2O <=> Tetrahydrofolate + L-Serine (R00945, EC 2.1.2.1). Catalysed by glycine hydroxymethyltransferase: gcvT (KNN16_11715).
* 2-Phospho-D-glycerate <=> Phosphoenolpyruvate. 2-Phospho-D-glycerate <=> Phosphoenolpyruvate + H2O (R00658, EC 4.2.1.11). Catalysed by enolase 1/2/3: eno (KNN16_01110).
* Phenylacetyl-CoA <=> 2-(1,2-Epoxy-1,2-dihydrophenyl)acetyl-CoA. Phenylacetyl-CoA + Oxygen + NADPH + H+ <=> 2-(1,2-Epoxy-1,2-dihydrophenyl)acetyl-CoA + H2O + NADP+ (R09838, EC 1.14.13.149). Catalysed by ring-1,2-phenylacetyl-CoA epoxidase subunit PaaA: paaA (KNN16_00810); ring-1,2-phenylacetyl-CoA epoxidase subunit PaaB: paaB (KNN16_00815); ring-1,2-phenylacetyl-CoA epoxidase subunit PaaC: paaC (KNN16_00820); ring-1,2-phenylacetyl-CoA epoxidase subunit PaaD: paaJ (KNN16_00825).
* (3S)-3-Hydroxyadipyl-CoA <=> 3-Oxoadipyl-CoA. (3S)-3-Hydroxyadipyl-CoA + NAD+ <=> 3-Oxoadipyl-CoA + NADH + H+ (R06941, EC 1.1.1.157). Catalysed by 3-hydroxybutyryl-CoA dehydrogenase: KNN16_11250, KNN16_14205.
* 3-Oxoadipyl-CoA <=> Succinyl-CoA. Succinyl-CoA + Acetyl-CoA <=> CoA + 3-Oxoadipyl-CoA (R00829, EC 2.3.1.16). Catalysed by acetyl-CoA acyltransferase: KNN16_11380.
* Coenzyme M 7-mercaptoheptanoylthreonine-phosphate heterodisulfide <=> Coenzyme B + Coenzyme M. Coenzyme B + Coenzyme M + 2 Oxidized ferredoxin <=> Coenzyme M 7-mercaptoheptanoylthreonine-phosphate heterodisulfide + 2 Reduced ferredoxin + 2 H+ (R11931, EC 1.8.7.3). Catalysed by heterodisulfide reductase subunit A2: KNN16_09640.
* Coenzyme M 7-mercaptoheptanoylthreonine-phosphate heterodisulfide <=> Coenzyme B + Coenzyme M. Coenzyme B + Coenzyme M + 2 Coenzyme F420 + 2 Reduced ferredoxin + 2 H+ <=> Coenzyme M 7-mercaptoheptanoylthreonine-phosphate heterodisulfide + 2 Reduced coenzyme F420 + 2 Oxidized ferredoxin (R11928, EC 1.8.98.4). Catalysed by heterodisulfide reductase subunit A2: KNN16_09640.
* Coenzyme M 7-mercaptoheptanoylthreonine-phosphate heterodisulfide <=> Coenzyme B + Coenzyme M. Coenzyme B + Coenzyme M + 2 Reduced ferredoxin + 2 H+ <=> Coenzyme M 7-mercaptoheptanoylthreonine-phosphate heterodisulfide + 2 Oxidized ferredoxin + 2 Hydrogen (R11943, EC 1.8.98.5). Catalysed by heterodisulfide reductase subunit A2: KNN16_09640; F420-non-reducing hydrogenase large subunit: KNN16_08310; F420-non-reducing hydrogenase iron-sulfur subunit: KNN16_08300.
* Coenzyme M 7-mercaptoheptanoylthreonine-phosphate heterodisulfide <=> Coenzyme B + Coenzyme M. Coenzyme B + Coenzyme M + 2 Reduced ferredoxin + 2 CO2 + 2 H+ <=> Coenzyme M 7-mercaptoheptanoylthreonine-phosphate heterodisulfide + 2 Oxidized ferredoxin + 2 Formate (R11944, EC 1.8.98.6). Catalysed by heterodisulfide reductase subunit A2: KNN16_09640; F420-non-reducing hydrogenase iron-sulfur subunit: KNN16_08300.
* Acetate <=> Acetyl-CoA. ATP + Acetate + CoA <=> AMP + Diphosphate + Acetyl-CoA (R00235, EC 6.2.1.1). Catalysed by acetyl-CoA synthetase: acs (KNN16_09405).
* (2R)-3-Sulfolactate <=> 3-Sulfopyruvate. (2R)-3-Sulfolactate + NAD+ <=> 3-Sulfopyruvate + NADH + H+ (R07136, EC 1.1.1.37). Catalysed by malate dehydrogenase: mdh.
* 4-Phospho-L-aspartate <=> L-Aspartate 4-semialdehyde. L-Aspartate 4-semialdehyde + Orthophosphate + NADP+ <=> 4-Phospho-L-aspartate + NADPH + H+ (R02291, EC 1.2.1.11). Catalysed by aspartate-semialdehyde dehydrogenase: asd (KNN16_14245).
* 2-Hydroxy-5-carboxymethylmuconate semialdehyde <=> 5-Carboxymethyl-2-hydroxymuconate. 2-Hydroxy-5-carboxymethylmuconate semialdehyde + NAD+ + H2O <=> 5-Carboxymethyl-2-hydroxymuconate + NADH + H+ (R04418, EC 1.2.1.60). Catalysed by 5-carboxymethyl-2-hydroxymuconic-semialdehyde dehydrogenase: hpaE (KNN16_07255).
* Ascorbate <=> L-Ascorbate 6-phosphate. Protein N(pi)-phospho-L-histidine + Ascorbate <=> Protein histidine + L-Ascorbate 6-phosphate (R07671, EC 2.7.1.194). Catalysed by ascorbate PTS system EIIC component: KNN16_07535.
* 2-Dehydro-3-deoxy-6-phospho-D-gluconate <=> Pyruvate + D-Glyceraldehyde 3-phosphate. 2-Dehydro-3-deoxy-6-phospho-D-gluconate <=> D-Glyceraldehyde 3-phosphate + Pyruvate (R05605, EC 4.1.2.14). Catalysed by 2-dehydro-3-deoxyphosphogluconate aldolase / (4S)-4-hydroxy-2-oxoglutarate aldolase: eda (KNN16_07555).
* D-Fructose 6-phosphate <=> D-Fructose 1,6-bisphosphate. ATP + D-Fructose 6-phosphate <=> ADP + D-Fructose 1,6-bisphosphate (R00756, EC 2.7.1.11). Catalysed by 6-phosphofructokinase 1: pfkA (KNN16_08610).
* Nitrite <=> Ammonia. Ammonia + 2 H2O + 6 Ferricytochrome c <=> Nitrite + 6 Ferrocytochrome c + 6 H+ (R05712, EC 1.7.2.2). Catalysed by nitrite reductase (cytochrome c-552): KNN16_08265; cytochrome c nitrite reductase small subunit: nrfH (KNN16_08270).
* (Z)-But-2-ene-1,2,3-tricarboxylate <=> (2S,3R)-3-Hydroxybutane-1,2,3-tricarboxylate. (2S,3R)-3-Hydroxybutane-1,2,3-tricarboxylate <=> (Z)-But-2-ene-1,2,3-tricarboxylate + H2O (R04425, EC 4.2.1.99). Catalysed by aconitate hydratase A / 2-methylisocitrate dehydratase: acnA.
* Acetate <=> Acetyl-CoA. ATP + Acetate + CoA <=> ADP + Acetyl-CoA + Orthophosphate (R00229, EC 6.2.1.13). Catalysed by acetate---CoA ligase (ADP-forming): KNN16_03710.
* Glycolate <=> Glyoxylate. Glycolate + Oxygen <=> Glyoxylate + Hydrogen peroxide (R00475, EC 1.1.3.15). Catalysed by glycolate dehydrogenase iron-sulfur subunit: KNN16_03500.
* Glycolate <=> Glyoxylate. Glycolate + Acceptor <=> Glyoxylate + Reduced acceptor (R00476, EC 1.1.99.14). Catalysed by glycolate dehydrogenase iron-sulfur subunit: KNN16_03500.
* (S)-Malate <=> Glyoxylate. (S)-Malate + CoA <=> Acetyl-CoA + H2O + Glyoxylate (R00472, EC 2.3.3.9). Catalysed by malate synthase: aceB (KNN16_07640).
* Pyruvate <=> Phosphoenolpyruvate. ATP + Pyruvate <=> ADP + Phosphoenolpyruvate (R00200, EC 2.7.1.40). Catalysed by pyruvate kinase: pyk (KNN16_09880).
* Phosphoenolpyruvate <=> Enolpyruvoyl-2-diphospho-5'-guanosine. Phosphoenolpyruvate + GTP <=> Enolpyruvoyl-2-diphospho-5'-guanosine + Diphosphate (R12646, EC 2.7.7.105). Catalysed by 2-phospho-L-lactate/phosphoenolpyruvate guanylyltransferase: cofC.
* Enolpyruvoyl-2-diphospho-5'-guanosine + 7,8-Didemethyl-8-hydroxy-5-deazariboflavin <=> Dehydro coenzyme F420-0. Enolpyruvoyl-2-diphospho-5'-guanosine + 7,8-Didemethyl-8-hydroxy-5-deazariboflavin <=> GMP + Dehydro coenzyme F420-0 (R12648, EC 2.7.8.28). Catalysed by LPPG:FO 2-phospho-L-lactate transferase: KNN16_07965.
* Pyruvate <=> Acetyl-CoA. Pyruvate + CoA + NAD+ <=> Acetyl-CoA + CO2 + NADH + H+ (R00209, EC 1.2.1.104). Catalysed by pyruvate dehydrogenase E1 component subunit alpha: pdhA (KNN16_00555); pyruvate dehydrogenase E1 component subunit beta: KNN16_00560; dihydrolipoyl dehydrogenase: lpdA (KNN16_02310).
* (S)-3-Hydroxybutanoyl-CoA <=> Acetoacetyl-CoA. (S)-3-Hydroxybutanoyl-CoA + NADP+ <=> Acetoacetyl-CoA + NADPH + H+ (R01976, EC 1.1.1.157). Catalysed by 3-hydroxybutyryl-CoA dehydrogenase: KNN16_11250, KNN16_14205.
* L-Glutamate <=> L-Glutamine. 2 L-Glutamate + 2 Oxidized ferredoxin <=> L-Glutamine + 2-Oxoglutarate + 2 Reduced ferredoxin + 2 H+ (R00021, EC 1.4.7.1). Catalysed by glutamate synthase (ferredoxin): gltB (KNN16_03195).
* 2-Oxoglutarate <=> Succinyl-CoA. 2-Oxoglutarate + CoA + NAD+ <=> Succinyl-CoA + CO2 + NADH + H+ (R08549, EC 1.2.1.105). Catalysed by dihydrolipoyl dehydrogenase: lpdA.
* L-Glutamate <=> L-Glutamyl-tRNA(Glu). tRNA(Glu) + L-Glutamate + ATP <=> L-Glutamyl-tRNA(Glu) + Diphosphate + AMP (R05578, EC 6.1.1.17). Catalysed by glutamyl-tRNA synthetase: KNN16_13585.
* L-Glutamyl-tRNA(Glu) <=> (S)-4-Amino-5-oxopentanoate. L-Glutamyl-tRNA(Glu) + NADPH + H+ <=> (S)-4-Amino-5-oxopentanoate + tRNA(Glu) + NADP+ (R04109, EC 1.2.1.70). Catalysed by glutamyl-tRNA reductase: hemA (KNN16_13685).
* 5-Aminolevulinate <=> Porphobilinogen. 2 5-Aminolevulinate <=> Porphobilinogen + 2 H2O (R00036, EC 4.2.1.24). Catalysed by porphobilinogen synthase: hemB (KNN16_13670).
* Porphobilinogen <=> Hydroxymethylbilane. 4 Porphobilinogen + H2O <=> Hydroxymethylbilane + 4 Ammonia (R00084, EC 2.5.1.61). Catalysed by hydroxymethylbilane synthase: hemC (KNN16_13680).
* Hydroxymethylbilane <=> Uroporphyrinogen III. Hydroxymethylbilane <=> Uroporphyrinogen III + H2O (R03165, EC 4.2.1.75). Catalysed by uroporphyrinogen III methyltransferase / synthase: KNN16_13675.
* Uroporphyrinogen III <=> Precorrin 2. 2 S-Adenosyl-L-methionine + Uroporphyrinogen III <=> 2 S-Adenosyl-L-homocysteine + Precorrin 2 (R03194, EC 2.1.1.107). Catalysed by uroporphyrinogen III methyltransferase / synthase: KNN16_13675.
* Isocitrate <=> Glyoxylate. Isocitrate <=> Succinate + Glyoxylate (R00479, EC 4.1.3.1). Catalysed by isocitrate/methylisocitrate lyase: aceA (KNN16_07645).
* 3-Phospho-D-glycerate <=> 3-Phosphonooxypyruvate. 3-Phospho-D-glycerate + NAD+ <=> 3-Phosphonooxypyruvate + NADH + H+ (R01513, EC 1.1.1.95). Catalysed by D-3-phosphoglycerate dehydrogenase / 2-oxoglutarate reductase: serA (KNN16_04235).
* L-Serine <=> 5,10-Methylenetetrahydromethanopterin. L-Serine + 5,6,7,8-Tetrahydromethanopterin <=> 5,10-Methylenetetrahydromethanopterin + Glycine + H2O (R09099, EC 2.1.2.1). Catalysed by glycine hydroxymethyltransferase: gcvT.
* alpha-D-Glucose 6-phosphate <=> beta-D-Fructose 6-phosphate (R02740, EC 5.3.1.9). Catalysed by glucose/mannose-6-phosphate isomerase: KNN16_02295.
* Formate <=> CO2. Formate + NAD+ <=> H+ + CO2 + NADH (R00519, EC 1.17.1.9). Catalysed by formate dehydrogenase iron-sulfur subunit: KNN16_09720; formate dehydrogenase subunit gamma: KNN16_09715.
* L-Aspartate 4-semialdehyde <=> (2S,4S)-4-Hydroxy-2,3,4,5-tetrahydrodipicolinate. L-Aspartate 4-semialdehyde + Pyruvate <=> (2S,4S)-4-Hydroxy-2,3,4,5-tetrahydrodipicolinate + H2O (R10147, EC 4.3.3.7). Catalysed by 4-hydroxy-tetrahydrodipicolinate synthase: dapA (KNN16_07285).
* 3-Oxopimeloyl-CoA <=> Glutaryl-CoA. 3-Oxopimeloyl-CoA + CoA <=> Glutaryl-CoA + Acetyl-CoA (R05586, EC 2.3.1.16). Catalysed by acetyl-CoA acyltransferase: KNN16_11380.
* Carbamoyl phosphate <=> Ammonia + CO2. ATP + Ammonia + HCO3- <=> ADP + Carbamoyl phosphate + H2O (R00150, EC 2.7.2.2). Catalysed by carbamate kinase: arcC (KNN16_09380).
* O-Phospho-L-serine <=> L-Serine. O-Phospho-L-serine + H2O <=> L-Serine + Orthophosphate (R00582, EC 3.1.3.3). Catalysed by phosphoserine phosphatase: KNN16_04245.
* beta-D-Glucose <=> beta-D-Glucose 6-phosphate. ATP + beta-D-Glucose <=> ADP + beta-D-Glucose 6-phosphate (R01600, EC 2.7.1.2). Catalysed by glucokinase: KNN16_01865.
* alpha-D-Glucose <=> alpha-D-Glucose 6-phosphate. ATP + alpha-D-Glucose <=> ADP + alpha-D-Glucose 6-phosphate (R01786, EC 2.7.1.2). Catalysed by glucokinase: KNN16_01865.
* Benzoyl phosphate <=> Benzoate. Benzoyl phosphate + H2O <=> Benzoate + Orthophosphate (R01421, EC 3.6.1.7). Catalysed by acylphosphatase: KNN16_09210.
* L-Homoserine <=> L-Aspartate 4-semialdehyde. L-Homoserine + NAD+ <=> L-Aspartate 4-semialdehyde + NADH + H+ (R01773, EC 1.1.1.3). Catalysed by homoserine dehydrogenase: KNN16_02450.
* L-Homoserine <=> L-Aspartate 4-semialdehyde. L-Homoserine + NADP+ <=> L-Aspartate 4-semialdehyde + NADPH + H+ (R01775, EC 1.1.1.3). Catalysed by homoserine dehydrogenase: KNN16_02450.
* L-Rhamnose <=> L-Rhamnulose (R02437, EC 5.3.1.14). Catalysed by L-rhamnose isomerase / sugar isomerase: rhaI (KNN16_02615).
* L-Rhamnulose <=> L-Rhamnulose 1-phosphate. ATP + L-Rhamnulose <=> ADP + L-Rhamnulose 1-phosphate (R03014, EC 2.7.1.5). Catalysed by rhamnulokinase: rhaB (KNN16_02625).
* 4-Hydroxyphenylacetate <=> 3,4-Dihydroxyphenylacetate. 4-Hydroxyphenylacetate + Oxygen + NADH + H+ <=> 3,4-Dihydroxyphenylacetate + NAD+ + H2O (R02698, EC 1.14.14.9). Catalysed by 4-hydroxyphenylacetate 3-monooxygenase: hpaB (KNN16_07250).
* L-Fuculose 1-phosphate <=> (S)-Lactaldehyde + Glycerone phosphate. L-Fuculose 1-phosphate <=> Glycerone phosphate + (S)-Lactaldehyde (R02262, EC 4.1.2.17). Catalysed by L-fuculose-phosphate aldolase: KNN16_04900.
* 7-Methyl-3-oxo-6-octenoyl-CoA <=> 5-Methylhex-4-enoyl-CoA + Acetyl-CoA. 7-Methyl-3-oxo-6-octenoyl-CoA + CoA <=> 5-Methylhex-4-enoyl-CoA + Acetyl-CoA (R08091, EC 2.3.1.16). Catalysed by acetyl-CoA acyltransferase: KNN16_11380.
* 5-Methyl-3-oxo-4-hexenoyl-CoA <=> 3-Methylcrotonyl-CoA. 5-Methyl-3-oxo-4-hexenoyl-CoA + CoA <=> 3-Methylcrotonyl-CoA + Acetyl-CoA (R08095, EC 2.3.1.16). Catalysed by acetyl-CoA acyltransferase: KNN16_11380.
* N-Succinyl-LL-2,6-diaminoheptanedioate <=> N-Succinyl-2-L-amino-6-oxoheptanedioate. N-Succinyl-LL-2,6-diaminoheptanedioate + 2-Oxoglutarate <=> N-Succinyl-2-L-amino-6-oxoheptanedioate + L-Glutamate (R04475, EC 2.6.1.17). Catalysed by acetylornithine/N-succinyldiaminopimelate aminotransferase: KNN16_10035.
* Benzoylacetyl-CoA <=> Benzoyl-CoA. Benzoylacetyl-CoA + CoA <=> Benzoyl-CoA + Acetyl-CoA (R05506, EC 2.3.1.16). Catalysed by acetyl-CoA acyltransferase: KNN16_11380.
* 2,4-Diamino-6-nitrotoluene <=> 2,4-Diamino-6-hydroxylaminotoluene (R08034, EC 1.2.7.1). Catalysed by pyruvate ferredoxin oxidoreductase alpha subunit: KNN16_09670; pyruvate ferredoxin oxidoreductase beta subunit: KNN16_09675.
* 3,24-Dioxocholest-4-en-26-oyl-CoA <=> 3-Oxochol-4-en-24-oyl-CoA. 3,24-Dioxocholest-4-en-26-oyl-CoA + CoA <=> 3-Oxochol-4-en-24-oyl-CoA + Propanoyl-CoA (R13467, EC 2.3.1.16). Catalysed by acetyl-CoA acyltransferase: KNN16_11380.
* 3,22-Dioxochol-4-en-24-oyl-CoA <=> 3-Oxopregnene-20-carboxyl-CoA. 3,22-Dioxochol-4-en-24-oyl-CoA + CoA <=> 3-Oxopregnene-20-carboxyl-CoA + Acetyl-CoA (R13471, EC 2.3.1.16). Catalysed by acetyl-CoA acyltransferase: KNN16_11380.
* 3-[(3aS,4S,5R,7aS)-5-Hydroxy-7a-methyl-1-oxooctahydro-1H-inden-4-yl]-3-oxopropanoyl-CoA <=> (3aS,4S,5R,7aS)-5-Hydroxy-7a-methyl-1-oxooctahydro-1H-indene-4-carboxyl-CoA + Acetyl-CoA. 3-[(3aS,4S,5R,7aS)-5-Hydroxy-7a-methyl-1-oxooctahydro-1H-inden-4-yl]-3-oxopropanoyl-CoA + CoA <=> (3aS,4S,5R,7aS)-5-Hydroxy-7a-methyl-1-oxooctahydro-1H-indene-4-carboxyl-CoA + Acetyl-CoA (R13479, EC 2.3.1.16). Catalysed by acetyl-CoA acyltransferase: KNN16_11380.
* 9-Carboxy-6-methyl-3,7-dioxononanoyl-CoA <=> 7-Carboxy-4-methyl-5-oxoheptanoyl-CoA. 9-Carboxy-6-methyl-3,7-dioxononanoyl-CoA + CoA <=> 7-Carboxy-4-methyl-5-oxoheptanoyl-CoA + Acetyl-CoA (R13483, EC 2.3.1.16). Catalysed by acetyl-CoA acyltransferase: KNN16_11380.

This pathway is Microbial metabolism in diverse environments - Thermoflexus hugenholtzii.
KEGG pathway thug01120
Class: Pathway map

Modules complete in this genome
* Pentose phosphate pathway, oxidative phase, glucose-6P => ribulose-5P (M00006)
* Pentose phosphate pathway, non-oxidative phase, fructose-6P => ribose-5P (M00007)
* CAM (Crassulacean acid metabolism), dark (M00168)
* CAM (Crassulacean acid metabolism), light (M00169)
